One subsystem of EMBL GEMs Enterobacter cloacae subsp cloacae ATCC 13047, a genome-scale metabolic model of Enterobacter cloacae subsp cloacae ATCC 13047: 6 reactions and 6 genes.
The model file names no subsystems; reactions are grouped by the subsystem or pathway that their identifiers have in BiGG, VMH, KEGG or MetaCyc, so a group may be only a fragment of its pathway.

1. Beta-glucosidase, EC 3.2.1.74
   H2O + Cellobiose → 2 D-Glucose  (cytosol)
   Genes: YP_003612882.1

2. Beta-glucoside kinase
   ATP + H2O + Cellobiose → ADP + D-Glucose 6-phosphate + D-Glucose + H+  (cytosol)
   Genes: YP_003614273.1

3. Beta-fructofuranosidase
   H2O + Alpha,alpha'-Trehalose 6-phosphate → D-Fructose + D-Glucose 6-phosphate  (cytosol)
   Genes: YP_003610537.1

4. Maltose 6  phosphate glucosidase, EC 3.2.1.122
   H2O + Maltose 6'-phosphate → D-Glucose 6-phosphate + D-Glucose  (cytosol)
   Genes: YP_003614351.1

5. Maltose phosphorylase, EC 2.4.1.8
   Maltose + Phosphate → D-Glucose + Beta D Glucose 1 phosphate  (cytosol)
   Genes: YP_003612294.1

6. Alpha,alpha-trehalase, EC 3.2.1.28
   H2O + Trehalose → 2 D-Glucose  (extracellular space)
   Genes: YP_003612029.1

Subsystem: Starch and sucrose metabolism